Nucleotide excision repair - Ehrlichia ruminantium Gardel
KEGG pathway erg03420
Organism: Ehrlichia ruminantium Gardel (Prokaryotes > Bacteria > Alphaproteobacteria > Ehrlichia)
Genes are placed on KEGG's reference pathway by orthology. The organism may not use every step.
Class: Genetic Information Processing > Replication and repair

Genes
* mfd (ERGA_CDS_07590): Transcription-repair coupling factor [K03723; EC 5.6.2.4]
* uvrA (ERGA_CDS_03110): UvrABC system protein A (UvrA protein) [K03701]
* uvrD (ERGA_CDS_02380): DNA helicase II [K03657; EC 5.6.2.4]
* ligA (ERGA_CDS_07210): DNA ligase [K01972; EC 6.5.1.2]
